Path2Models BMID000000140677: Pentose and glucuronate interconversions
Organism: Nostoc azollae (strain 0708)
3 reactions and 3 genes.
The model assigns no subsystems; reactions are grouped by the KEGG pathway of their KEGG reaction, so a group may be only a fragment of its pathway. Arrows are two-way because the pipeline did not curate directions.

1. D-Ribulose-5-phosphate 3-epimerase (MNXR4653_i), EC 5.1.3.1
   D-xylulose 5-phosphate(2-) ⇌ D-ribulose 5-phosphate(2-)  (intracellular)
   Genes: Aazo_3229

2. UDP-glucose:NAD+ 6-oxidoreductase (MNXR24865_i), EC 1.1.1.22
   H2O + UDP-D-glucose(2-) + 2 NAD(+) ⇌ 3 H(+) + 2 NADH(2-) + UDP-alpha-D-glucuronate(3-)  (intracellular)
   Genes: Aazo_2628

3. 2,5-dioxopentanoate:NADP+ 5-oxidoreductase (MNXR5727_i), EC 1.2.1.-, 1.2.1.26, 1.2.1.3
   H2O + NADP(+) + 2,5-dioxopentanoate ⇌ 2 H(+) + 2-oxoglutarate + NADPH  (intracellular)
   Genes: Aazo_2358